Pathway: Nitrogen cycle - Auricularia subglabra
KEGG pathway adl01310
Organism: Auricularia subglabra (Eukaryotes > Fungi > Basidiomycetes > Agaricomycetes)
Genes are placed on KEGG's reference pathway by orthology. The organism may not use every step.
Class: Pathway map

## Reactions
* Nitrate => Nitrite. Nitrite + NADP+ + H2O <=> Nitrate + NADPH + H+ (R00796, EC 1.7.1.2, 1.7.1.3). Catalysed by nitrate reductase (NAD(P)H): AURDEDRAFT_158237, AURDEDRAFT_174664, AURDEDRAFT_177759.
